CA (cumbof/muODE): UTP and CTP dephosphorylation II
Organism: an organism or community that the file does not name
3 reactions and 3 genes.

1. ATP phosphohydrolase (protein-secreting) (rxn00062_c0), EC 7.1.2.2
   H2O + ATP => Phosphate + H+ + ADP  (cytosol)
   Genes: AAVN02000007_1_103 or AAVN02000009_1_18

2. UTP:ammonia ligase(ADP-forming) (rxn00410_c0), EC 6.3.4.2
   ATP + NH3 + UTP => Phosphate + 2 H+ + ADP + CTP  (cytosol)
   Genes: AAVN02000001_1_314

3. UTP:L-glutamine amido-ligase (ADP-forming) (rxn00412_c0), EC 6.3.4.2
   H2O + ATP + L-Glutamine + UTP => Phosphate + 2 H+ + ADP + L-Glutamate + CTP  (cytosol)
   Genes: AAVN02000001_1_314

Genes: AAVN02000007_1_103, AAVN02000009_1_18, AAVN02000001_1_314